Fatty acid elongation in Erysipelothrix rhusiopathiae SY1027
Subsystem of Erysipelothrix_rhusiopathiae_SY1027_SEED_model (LuisSoares/MMinte), a genome-scale metabolic model of Erysipelothrix rhusiopathiae SY1027. It holds 6 reactions and 1 gene.
The model file names no subsystems; reactions are grouped by the subsystem or pathway that their identifiers have in BiGG, VMH, KEGG or MetaCyc, so a group may be only a fragment of its pathway.

- Acetyl-CoA + Hexanoyl-CoA ⇌ CoA + 3-Oxooctanoyl-CoA in the cytosol_0. Hexanoyl-CoA:acetyl-CoA C-acyltransferase (EC 2.3.1.16), encoded by fig|1313290.3.peg.1308.
- Acetyl-CoA + Octanoyl-CoA ⇌ CoA + 3-Oxodecanoyl-CoA in the cytosol_0. Octanoyl-CoA:acetyl-CoA C-acyltransferase (EC 2.3.1.16), encoded by fig|1313290.3.peg.1308.
- Acetyl-CoA + Myristoyl-CoA ⇌ CoA + 3-Oxopalmitoyl-CoA in the cytosol_0. myristoyl-CoA:acetylCoA C-myristoyltransferase (EC 2.3.1.155, 2.3.1.16), encoded by fig|1313290.3.peg.1308.
- Acetyl-CoA + Decanoyl-CoA ⇌ CoA + 3-Oxododecanoyl-CoA in the cytosol_0. Decanoyl-CoA:acetyl-CoA C-acyltransferase (EC 2.3.1.16), encoded by fig|1313290.3.peg.1308.
- Acetyl-CoA + Butyryl-CoA ⇌ CoA + 3-Oxohexanoyl-CoA in the cytosol_0. butanoyl CoA acetyl CoA C butanoyltransferase (EC 2.3.1.16, 2.3.1.9), encoded by fig|1313290.3.peg.1308 or fig|1313290.3.peg.1308.
- Acetyl-CoA + Lauroyl-CoA ⇌ CoA + 3-Oxotetradecanoyl-CoA in the cytosol_0. Lauroyl-CoA:acetyl-CoA C-acyltransferase (EC 2.3.1.16), encoded by fig|1313290.3.peg.1308.